Cardiolipin Biosynthesis CL(i-12:0/i-13:0/a-17:0/a-21:0) (SMP0051444, PW052352)

Organism: Homo sapiens
Category: Disease

Summary
Cardiolipin (CL) is an important component of the inner mitochondrial membrane where it constitutes about 20% of the total lipid composition. It is essential for the optimal function of numerous enzymes that are involved in mitochondrial energy metabolism. (Wikipedia) Cardiolipin biosynthesis occurs mainly in the mitochondria, but there also exists an alternative synthesis route for CDP-diacylglycerol that takes place in the endoplasmic reticulum. This second route may supplement this pathway. All membrane-localized enzymes are coloured dark green in the image. First, dihydroxyacetone phosphate (or glycerone phosphate) from glycolysis is used by the cytosolic enzyme glycerol-3-phosphate dehydrogenase [NAD(+)] to synthesize sn-glycerol 3-phosphate. Second, the mitochondrial outer membrane enzyme glycerol-3-phosphate acyltransferase esterifies an acyl-group to the sn-1 position of sn-glycerol 3-phosphate to form 1-acyl-sn-glycerol 3-phosphate (lysophosphatidic acid or LPA). Third, the enzyme 1-acyl-sn-glycerol-3-phosphate acyltransferase converts LPA into phosphatidic acid (PA or 1,2-diacyl-sn-glycerol 3-phosphate) by esterifying an acyl-group to the sn-2 position of the glycerol backbone. PA is then transferred to the inner mitochondrial membrane to continue cardiolipin synthesis. Fourth, magnesium-dependent phosphatidate cytidylyltransferase catalyzes the conversion of PA into CDP-diacylglycerol. Fifth, CDP-diacylglycerol--glycerol-3-phosphate 3-phosphatidyltransferase synthesizes phosphatidylglycerophosphate (PGP). Sixth, phosphatidylglycerophosphatase and protein-tyrosine phosphatase dephosphorylates PGP to form phosphatidylglycerol (PG). Last, cardiolipin synthase catalyzes the synthesis of cardiolipin by transferring a phosphatidyl group from a second CDP-diacylglycerol to PG. It requires a divalent metal cation cofactor. Newly synthesized cardiolipins undergo remodeling, a process carried out by the enzyme tafazzin. A mutated tafazzin gene disrupts this post-synthetic remodeling and causes Barth syndrome (BTHS), an X-linked human disease (PMID: 16973164). BTHS patients seem to lack acyl specificity and consequently, many potential cardiolipin species can exist (PMID: 16226238).

Proteins
Phosphatidate cytidylyltransferase 2 (CDS2, O95674); Cardiolipin synthase (CRLS1, Q9UJA2); CDP-diacylglycerol--glycerol-3-phosphate 3-phosphatidyltransferase, mitochondrial (PGS1, Q32NB8); Glycerol-3-phosphate acyltransferase 1, mitochondrial (GPAM, Q9HCL2); Glycerol-3-phosphate dehydrogenase [NAD(+)], cytoplasmic (GPD1, P21695); Phosphatidylglycerophosphatase and protein-tyrosine phosphatase 1 (PTPMT1, Q8WUK0); 1-acyl-sn-glycerol-3-phosphate acyltransferase epsilon (AGPAT5, Q9NUQ2)

Metabolites
CDP-DG(a-17:0/a-21:0); CDP-DG(i-12:0/i-13:0); CL(i-12:0/i-13:0/a-17:0/a-21:0); Coenzyme A; Cytidine monophosphate; Cytidine triphosphate; Dihydroxyacetone phosphate; Glycerol 3-phosphate; Hydrogen Ion; Isododecanoyl-CoA; Isotridecanoyl-CoA; LPA(i-12:0/0:0); NAD; NADH; PA(i-12:0/i-13:0); PG(i-12:0/i-13:0); PGP(i-12:0/i-13:0); Phosphate; Pyrophosphate; Water

Reactions and transport
1. NADH + Dihydroxyacetone phosphate + Hydrogen Ion => NAD + Glycerol 3-phosphate; catalyst: Glycerol-3-phosphate dehydrogenase [NAD(+)], cytoplasmic (GPD1)
2. Isododecanoyl-CoA + Glycerol 3-phosphate => Coenzyme A + LPA(i-12:0/0:0); catalyst: Glycerol-3-phosphate acyltransferase 1, mitochondrial (GPAM)
3. LPA(i-12:0/0:0) + Isotridecanoyl-CoA => PA(i-12:0/i-13:0) + Coenzyme A; catalyst: 1-acyl-sn-glycerol-3-phosphate acyltransferase epsilon (AGPAT5)
4. PA(i-12:0/i-13:0) + Cytidine triphosphate => Pyrophosphate + CDP-DG(i-12:0/i-13:0); catalyst: Phosphatidate cytidylyltransferase 2 (CDS2); EC 2.7.7.41
5. CDP-DG(i-12:0/i-13:0) + Glycerol 3-phosphate => Cytidine monophosphate + PGP(i-12:0/i-13:0); catalyst: CDP-diacylglycerol--glycerol-3-phosphate 3-phosphatidyltransferase, mitochondrial (PGS1); EC 2.7.8.5
6. Water + PGP(i-12:0/i-13:0) => PG(i-12:0/i-13:0) + Phosphate; catalyst: Phosphatidylglycerophosphatase and protein-tyrosine phosphatase 1 (PTPMT1)
7. PG(i-12:0/i-13:0) + CDP-DG(a-17:0/a-21:0) => Cytidine monophosphate + CL(i-12:0/i-13:0/a-17:0/a-21:0); catalyst: Cardiolipin synthase (CRLS1)

Linked pathways
Glycolysis via Dihydroxyacetone phosphate

References
PMID 16678169, PMID 21173190, PMID 22409430, PMID 18238778, PMID 16460752, PMID 24549054, PMID 7772607, PMID 14702039, PMID 17974005